Organism: Escherichia coli
Category: Metabolic

Description:
Phospholipids are membrane components in E. coli. The major phospholipids of E. coli are phosphatidylethanolamine, phosphatidylglycerol and cardiolipin. All phospholipids contain sn-glycerol-3-phosphate esterified with fatty acids at the sn-1 and sn-2 positions. The reaction starts from a glycerone phosphate (dihydroxyacetone phosphate) produced in glycolysis. The glycerone phosphate is transformed to a sn-glycerol 3-phosphate (glycerol 3 phosphate) by NADPH driven glycerol-3-phosphate dehydrogenase. Sn-glycerol 3-phosphate is transformed to a 1-acyl-sn-glycerol 3-phosphate(1-oleyl-2-lyso-phosphatidate , 1-palmitoylglycerol 3-phosphate , 1-stearoyl-sn-glycerol 3-phosphate). This can be achieve by a sn-glycerol-3-phosphate 1-0-acyltransferase that interacts either with a long-chain acyl-CoA or with an acyl-[acp]. The 1-acyl-sn-glycerol 3-phosphate is transformed into a 1,2-diacyl-sn-glycerol 3-phosphate through a 1-acylglycerol-3-phosphate O-acyltransferase. This compound is then converted into a CPD-diacylglycerol through a CTP (phosphatidate cytididyltransferase. CPD-diacylglycerol can be transformed either to a L-1-phosphatidylserine or a L-1-phosphatidylglycerol-phosphate through a phosphatidylserine synthase or a phosphatidylglycerophosphate synthase respectively. The L-1-phosphatidylserine transforms into L-1-phosphatidylethanolamine through a phosphatidylserine decarboxylase, o the other hand L-1-phosphatidylglycerol-phosphate gets transformed into a L-1-phosphatidyl-glycerol through a phosphatidylglycerophosphatase. These 2 products combines produce a cardiolipin and a ethanolamine. The L-1 phosphatidyl-glycerol can also interact with cardiolipin synthase resulting in a glycerol and a cardiolipin.

References:
PMID 26443744

Pathway: Phospholipid Biosynthesis CL(10:0/16:1(11Z)/16:1(11Z)/22:0) (PW756904)